EMBL GEMs Bacillus timonensis MM10403188: Methylglyoxal Metabolism
Organism: Bacillus timonensis MM10403188
6 reactions and 10 genes.
The model file names no subsystems; reactions are grouped by the subsystem or pathway that their identifiers have in BiGG, VMH, KEGG or MetaCyc, so a group may be only a fragment of its pathway.

1. Methylglyoxal synthase, EC 4.2.3.3
   Dihydroxyacetone phosphate => Methylglyoxal + Phosphate  (cytosol)
   Genes: WP_010284144.1 or WP_010678008.1 (can also be spontaneous)

2. Aldose reductase (methylglyoxal), EC 1.1.1.-
   H+ + Methylglyoxal + Nicotinamide adenine dinucleotide phosphate - reduced => Acetol + Nicotinamide adenine dinucleotide phosphate  (cytosol)
   Genes: WP_010283125.1 or WP_010676878.1

3. D-Lactaldehyde:NAD+ 1-oxidoreductase, EC 1.1.1.79
   H+ + Methylglyoxal + Nicotinamide adenine dinucleotide - reduced => D-Lactaldehyde + Nicotinamide adenine dinucleotide  (cytosol)
   Genes: WP_010284760.1

4. Lacaldehyde reductase (R-propane-1,2-diol forming), EC 1.1.1.77
   H+ + D-Lactaldehyde + Nicotinamide adenine dinucleotide - reduced <=> (R)-Propane-1,2-diol + Nicotinamide adenine dinucleotide  (cytosol)

5. Lactoylglutathione lyase, EC 4.4.1.5
   Reduced glutathione + Methylglyoxal => (R)-S-Lactoylglutathione  (cytosol)
   Genes: WP_010282221.1 or WP_010284898.1 or WP_010677666.1

6. Hydroxyacylglutathione hydrolase, EC 3.1.2.6
   H2O + (R)-S-Lactoylglutathione => Reduced glutathione + H+ + D-Lactate  (cytosol)
   Genes: WP_010284862.1 or WP_010678112.1

Genes: WP_010283125.1, WP_010676878.1, WP_010284862.1, WP_010678112.1, WP_010284760.1, WP_010282221.1, WP_010284898.1, WP_010677666.1, WP_010284144.1, WP_010678008.1